# De Novo Triacylglycerol Biosynthesis TG(21:0/19:0/12:0) (SMP0158380)

Organism: Bos taurus
Category: Metabolite Pathway / Metabolic
Propagated by homology from SMP0026431

## Description
A triglyceride (TG, triacylglycerol, TAG, or triacylglyceride) is an ester derived from glycerol and three fatty acids. Triglycerides are the main constituents of body fat in humans and other animals, as well as vegetable fat. They are also present in the blood to enable the bidirectional transference of adipose fat and blood glucose from the liver, and are a major component of human skin oils. (Wikipedia) De novo biosynthesis of triglycerides is also known as the phosphatidic acid pathway, and it is mainly associated with the liver and adipose tissue. All membrane-localized enzymes are coloured dark green in the image. First, dihydroxyacetone phosphate (or glycerone phosphate) from glycolysis is used by the cytosolic enzyme glycerol-3-phosphate dehydrogenase [NAD(+)] to synthesize sn-glycerol 3-phosphate. Second, the mitochondrial outer membrane enzyme glycerol-3-phosphate acyltransferase esterifies an acyl-group to the sn-1 position of sn-glycerol 3-phosphate to form 1-acyl-sn-glycerol 3-phosphate (lysophosphatidic acid or LPA). The next three steps are localized to the endoplasmic reticulum membrane. The enzyme 1-acyl-sn-glycerol-3-phosphate acyltransferase converts LPA into phosphatidic acid (1,2-diacyl-sn-glycerol 3-phosphate) by esterifying an acyl-group to the sn-2 position of the glycerol backbone. Next, magnesium-dependent phosphatidate phosphatase catalyzes the conversion of phosphatidic acid into diacylglycerol. Last, the enzyme diacylglycerol O-acyltransferase synthesizes triacylglycerol from diacylglycerol and a fatty acyl-CoA.

## Proteins
Glycerol-3-phosphate dehydrogenase [NAD(+)], cytoplasmic (GPD1, Q5EA88)

## Metabolites
Coenzyme A; DG(21:0/19:0/0:0); Dihydroxyacetone phosphate; Glycerol 3-phosphate; Heneicosanoyl-CoA; Hydrogen Ion; Lauroyl-CoA; LysoPA(21:0/0:0); NAD; NADH; Nonadecanoyl-CoA; PA(21:0/19:0); Phosphate; TG(21:0/19:0/12:0); Water

## Reactions among these elements
1. Dihydroxyacetone phosphate + NADH => Glycerol 3-phosphate + NAD; catalysed by Glycerol-3-phosphate dehydrogenase [NAD(+)], cytoplasmic (GPD1)
2. Heneicosanoyl-CoA + Glycerol 3-phosphate => Coenzyme A + LysoPA(21:0/0:0); catalysed by Glycerol-3-phosphate acyltransferase (GNPAT)
3. LysoPA(21:0/0:0) + Nonadecanoyl-CoA => Coenzyme A + PA(21:0/19:0); catalysed by 1-Acyl-sn-glycerol-3-phosphate acyltransferase
4. PA(21:0/19:0) + Water => DG(21:0/19:0/0:0) + Phosphate; catalysed by Phosphatidate phosphatase
5. DG(21:0/19:0/0:0) + Lauroyl-CoA => TG(21:0/19:0/12:0) + Coenzyme A; catalysed by Diacylglycerol O-acyltransferase

## References
PMID 16305752, PMID 16276094, PMID 11860120, PMID 19393038, PMID 11827942, PMID 12077321